Unassigned in Escherichia coli O104 H4 str 11 4404
Subsystem of AGORA2 Escherichia coli O104 H4 str 11 4404, a genome-scale metabolic model of Escherichia coli O104 H4 str 11 4404, version 2.01. It holds 5 reactions and 9 genes.

1. Propanoate:CoA ligase (AMP-forming) irreversible
   ATP + proton + Propionate -> Propinol adenylate + Diphosphate  (cytosol)
   Genes: WP_000078239.1 or EUHG_RS11330

2. Propinol Adenylate:Coa Ligase (AMP-Forming) Ec:6.2.1.17 Ec:6.2.1.1
   Propinol adenylate + Coenzyme A <-> AMP + proton + Propanoyl-CoA  (cytosol)
   Genes: WP_000078239.1 or EUHG_RS11330

3. ATP:(R)-Glycerate 3-Phosphotransferase Ec:2.7.1.31
   ATP + D-glycerate -> 3-Phospho-D-glycerate + ADP + proton  (cytosol)
   Genes: (WP_000706355.1 or WP_001299416.1 or EUHG_RS06985) or (EUHG_RS24795 or EUHG_RS20205 or WP_000789751.1)

4. Isocitrate:NADP+ Oxidoreductase (Decarboxylating) Ec:1.1.1.42
   Isocitrate + Nicotinamide adenine dinucleotide phosphate <-> oxalatosuccinate(3-) + proton + Nicotinamide adenine dinucleotide phosphate - reduced  (cytosol)
   Genes: EUHG_RS03055

5. Oxalosuccinate:NADP+ Oxidoreductase (Decarboxylating) Ec:1.1.1.42
   oxalatosuccinate(3-) + proton -> 2-Oxoglutarate + Carbon dioxide  (cytosol)
   Genes: EUHG_RS03055

Genes: EUHG_RS03055, WP_000078239.1, EUHG_RS11330, WP_000706355.1, WP_001299416.1, EUHG_RS06985, EUHG_RS24795, EUHG_RS20205, WP_000789751.1